Lactobacillus secaliphilus strain DSM 17896 (Tjmoutinho/Lactobacillus): Geraniol degradation
Organism: Limosilactobacillus secaliphilus
4 reactions and 2 genes.
The model file names no subsystems; reactions are grouped by the subsystem or pathway that their identifiers have in BiGG, VMH, KEGG or MetaCyc, so a group may be only a fragment of its pathway.

1. rxn07875 (rxn07875_c), EC 1.2.1.-, 1.2.1.86
   H2O + NAD + Geranial <-> NADH + 2 H+ + Geranic acid  (cytosol)
   Genes: 396268_._3_._peg_._906

2. rxn07876 (rxn07876_c), EC 1.2.1.-
   H2O + NAD + (R)-(+)-Citronellal <-> NADH + 2 H+ + Citronellate  (cytosol)
   Genes: 396268_._3_._peg_._906

3. rxn07885 (rxn07885_c), EC 1.2.1.-
   H2O + NAD + (S)-(-)-Citronellal <-> NADH + 2 H+ + Citronellate  (cytosol)
   Genes: 396268_._3_._peg_._906

4. 3-hydroxy-5-methylhex-4-enoyl-CoA:NAD+ oxidoreductase (rxn07883_c), EC 1.1.1.35
   NAD + 3-Hydroxy-5-methylhex-4-enoyl-CoA <-> NADH + H+ + 5-Methyl-3-oxo-4-hexenoyl-CoA  (cytosol)
   Genes: 396268_._3_._peg_._1392